Pathway: Taurine and hypotaurine metabolism - Shewanella baltica OS117
KEGG pathway sbs00430
Organism: Shewanella baltica OS117 (Prokaryotes > Bacteria > other Gammaproteobacteria > Shewanella)
Genes are placed on KEGG's reference pathway by orthology. The organism may not use every step.
Only part of this genome's gene assignments is listed here.
Class: Metabolism > Metabolism of other amino acids

## Phosphate acetyltransferase-acetate kinase pathway, acetyl-CoA => acetate (module M00579, complete in this genome)
1. Acetyl-CoA <=> Acetyl phosphate. Acetyl-CoA + Orthophosphate <=> CoA + Acetyl phosphate (R00230, EC 2.3.1.8). Catalysed by phosphate acetyltransferase: Sbal117_2807.
2. Acetyl phosphate <=> Acetate. ATP + Acetate <=> ADP + Acetyl phosphate (R00315, EC 2.7.2.1). Catalysed by acetate kinase: Sbal117_2806.

## Further reactions
L-Glutamate => 2-Oxoglutarate. L-Glutamate + NAD+ + H2O <=> 2-Oxoglutarate + Ammonia + NADH + H+ (R00243, EC 1.4.1.2). Catalysed by glutamate dehydrogenase: Sbal117_2576.
Taurine => 5-L-Glutamyl-taurine. (5-L-Glutamyl)-peptide + Taurine <=> Peptide + 5-L-Glutamyl-taurine (R01687, EC 2.3.2.2). Catalysed by gamma-glutamyltranspeptidase / glutathione hydrolase: Sbal117_0741, Sbal117_2757.
L-Alanine <=> Pyruvate. L-Alanine + NAD+ + H2O <=> Pyruvate + Ammonia + NADH + H+ (R00396, EC 1.4.1.1). Catalysed by alanine dehydrogenase: Sbal117_2268.

## Modules complete in this genome
Phosphate acetyltransferase-acetate kinase pathway, acetyl-CoA => acetate (M00579)
